Drug metabolism in Streptococcus sanguinis SK355
Subsystem of AGORA2 Streptococcus sanguinis SK355, a genome-scale metabolic model of Streptococcus sanguinis SK355, version 2.01. It holds 4 reactions and 2 genes.

reaction | equation | compartment | EC | gene rule | PMID
Chloramphenicol Microbiota nitroreduction | Chloramphenicol + H+ + NADPH <=> H2O + NADP+ + Nitrosochloramphenicol | cytosol | - | 888816.3.1784.peg | -
Clonazepam Microbiota nitroreduction | Clonazepam + 3 H+ + 3 NADPH <=> 7-Aminoclonazepam + 2 H2O + 3 NADP+ | cytosol | - | 888816.3.1784.peg | -
Cytidine Deaminase (Gemcitabine) | Gemcitabine + H2O + H+ => 2,2-Difluorodeoxyuridine + Ammonium | cytosol | - | 888816.3.1552.peg | -
Nitrazepam Microbiota nitroreduction | 3 H+ + 3 NADPH + Nitrazepam, Benzalin, Neozepam <=> 7-Amino Nitrozepam + 2 H2O + 3 NADP+ | cytosol | - | 888816.3.1784.peg | -

Genes: 888816.3.1784.peg, 888816.3.1552.peg